One subsystem of Latilactobacillus_curvatus_ELA204096__testmultiplegenomes.RAST.fbamodel (TheMEMOLab/SalmonMicrobialGenomeAtlas_SMGA), a genome-scale metabolic model of Latilactobacillus curvatus: 118 reactions and 96 genes.
The model file names no subsystems; reactions are grouped by the subsystem or pathway that their identifiers have in BiGG, VMH, KEGG or MetaCyc, so a group may be only a fragment of its pathway.

reaction | equation | compartment | EC | gene rule | PMID
phosphate transporting ATPase | H2O [cytosol_0] + ATP [cytosol_0] + Phosphate [extracellular_0] → ADP [cytosol_0] + 2 Phosphate [cytosol_0] + H+ [cytosol_0] | several | 3.6.3.27, 3.A.1.7.-, 7.3.2.1 | (Latilactobacillus_curvatus_ELA204096__testmultiplegenomes.RAST.CDS.738 or Latilactobacillus_curvatus_ELA204096__testmultiplegenomes.RAST.CDS.372) or Latilactobacillus_curvatus_ELA204096__testmultiplegenomes.RAST.CDS.371 or (Latilactobacillus_curvatus_ELA204096__testmultiplegenomes.RAST.CDS.368 or Latilactobacillus_curvatus_ELA204096__testmultiplegenomes.RAST.CDS.369) or (Latilactobacillus_curvatus_ELA204096__testmultiplegenomes.RAST.CDS.792 or Latilactobacillus_curvatus_ELA204096__testmultiplegenomes.RAST.CDS.560 or Latilactobacillus_curvatus_ELA204096__testmultiplegenomes.RAST.CDS.299) or Latilactobacillus_curvatus_ELA204096__testmultiplegenomes.RAST.CDS.370 | -
D glucose transport via PEP Pyr PTS | D-Glucose [extracellular_0] + Phosphoenolpyruvate [cytosol_0] → Pyruvate [cytosol_0] + D-glucose-6-phosphate [cytosol_0] | several | - | Latilactobacillus_curvatus_ELA204096__testmultiplegenomes.RAST.CDS.77 or Latilactobacillus_curvatus_ELA204096__testmultiplegenomes.RAST.CDS.76 | -
salicin transport via PEP:Pyr PTS | Phosphoenolpyruvate [cytosol_0] + Salicin [extracellular_0] ⇌ Pyruvate [cytosol_0] + Salicin-6P [cytosol_0] | several | - | Latilactobacillus_curvatus_ELA204096__testmultiplegenomes.RAST.CDS.77 | -
D-glucosamine transport via PEP:Pyr PTS | Phosphoenolpyruvate [cytosol_0] + GLUM [extracellular_0] ⇌ Pyruvate [cytosol_0] + D-Glucosamine phosphate [cytosol_0] | several | - | Latilactobacillus_curvatus_ELA204096__testmultiplegenomes.RAST.CDS.77 | -
D-fructose transport via PEP:Pyr PTS | Phosphoenolpyruvate [cytosol_0] + D-Fructose [extracellular_0] ⇌ Pyruvate [cytosol_0] + D-fructose-1-phosphate [cytosol_0] | several | - | Latilactobacillus_curvatus_ELA204096__testmultiplegenomes.RAST.CDS.1712 or Latilactobacillus_curvatus_ELA204096__testmultiplegenomes.RAST.CDS.77 or Latilactobacillus_curvatus_ELA204096__testmultiplegenomes.RAST.CDS.1712 or Latilactobacillus_curvatus_ELA204096__testmultiplegenomes.RAST.CDS.1712 | -
mannitol transport via PEP:Pyr PTS | Phosphoenolpyruvate [cytosol_0] + D-Mannitol [extracellular_0] ⇌ Pyruvate [cytosol_0] + D-mannitol-1-phosphate [cytosol_0] | several | - | Latilactobacillus_curvatus_ELA204096__testmultiplegenomes.RAST.CDS.77 | -
maltose transport via PEP:Pyr PTS | Phosphoenolpyruvate [cytosol_0] + Maltose [extracellular_0] ⇌ Pyruvate [cytosol_0] + maltose-6-phosphate [cytosol_0] | several | - | Latilactobacillus_curvatus_ELA204096__testmultiplegenomes.RAST.CDS.77 | -
sucrose transport via PEP:Pyr PTS | Phosphoenolpyruvate [cytosol_0] + Sucrose [extracellular_0] ⇌ Pyruvate [cytosol_0] + 6-Phosphosucrose [cytosol_0] | several | - | Latilactobacillus_curvatus_ELA204096__testmultiplegenomes.RAST.CDS.77 | -
Galactitol transport via PEP:Pyr PTS | Phosphoenolpyruvate [cytosol_0] + Dulcose [extracellular_0] ⇌ Pyruvate [cytosol_0] + Galactitol 1-phosphate [cytosol_0] | several | - | Latilactobacillus_curvatus_ELA204096__testmultiplegenomes.RAST.CDS.77 or Latilactobacillus_curvatus_ELA204096__testmultiplegenomes.RAST.CDS.32 | -
N-Acetyl-D-glucosamine transport via PEP:Pyr PTS | Phosphoenolpyruvate [cytosol_0] + N-Acetyl-D-glucosamine [extracellular_0] ⇌ Pyruvate [cytosol_0] + N-Acetyl-D-glucosamine 6-phosphate [cytosol_0] | several | - | Latilactobacillus_curvatus_ELA204096__testmultiplegenomes.RAST.CDS.77 and Latilactobacillus_curvatus_ELA204096__testmultiplegenomes.RAST.CDS.1366 | -
arbutin transport via PEP:Pyr PTS | Phosphoenolpyruvate [cytosol_0] + Ursin [extracellular_0] ⇌ Pyruvate [cytosol_0] + Arbutin-6P [cytosol_0] | several | - | Latilactobacillus_curvatus_ELA204096__testmultiplegenomes.RAST.CDS.77 | -
D-sorbitol transport via PEP:Pyr PTS (periplasm) | Phosphoenolpyruvate [cytosol_0] + Sorbitol [extracellular_0] ⇌ Pyruvate [cytosol_0] + Sorbitol 6-phosphate [cytosol_0] | several | - | Latilactobacillus_curvatus_ELA204096__testmultiplegenomes.RAST.CDS.77 | -
D-mannose transport via PEP:Pyr PTS | Phosphoenolpyruvate [cytosol_0] + D-Mannose [extracellular_0] ⇌ Pyruvate [cytosol_0] + D-mannose-6-phosphate [cytosol_0] | several | - | (Latilactobacillus_curvatus_ELA204096__testmultiplegenomes.RAST.CDS.1650 or Latilactobacillus_curvatus_ELA204096__testmultiplegenomes.RAST.CDS.1133) or (Latilactobacillus_curvatus_ELA204096__testmultiplegenomes.RAST.CDS.710 and Latilactobacillus_curvatus_ELA204096__testmultiplegenomes.RAST.CDS.77) or (Latilactobacillus_curvatus_ELA204096__testmultiplegenomes.RAST.CDS.1136 or Latilactobacillus_curvatus_ELA204096__testmultiplegenomes.RAST.CDS.710) or Latilactobacillus_curvatus_ELA204096__testmultiplegenomes.RAST.CDS.1652 or (Latilactobacillus_curvatus_ELA204096__testmultiplegenomes.RAST.CDS.1131 or Latilactobacillus_curvatus_ELA204096__testmultiplegenomes.RAST.CDS.1652) or (Latilactobacillus_curvatus_ELA204096__testmultiplegenomes.RAST.CDS.1132 or Latilactobacillus_curvatus_ELA204096__testmultiplegenomes.RAST.CDS.710 or Latilactobacillus_curvatus_ELA204096__testmultiplegenomes.RAST.CDS.1651) | -
trehalose transport via PEP:Pyr PTS | Phosphoenolpyruvate [cytosol_0] + TRHL [extracellular_0] ⇌ Pyruvate [cytosol_0] + Trehalose 6-phosphate [cytosol_0] | several | - | Latilactobacillus_curvatus_ELA204096__testmultiplegenomes.RAST.CDS.1363 or Latilactobacillus_curvatus_ELA204096__testmultiplegenomes.RAST.CDS.1363 or Latilactobacillus_curvatus_ELA204096__testmultiplegenomes.RAST.CDS.1363 or Latilactobacillus_curvatus_ELA204096__testmultiplegenomes.RAST.CDS.77 | -
cellobiose transport via PEP:Pyr PTS | Phosphoenolpyruvate [cytosol_0] + CELB [extracellular_0] ⇌ Pyruvate [cytosol_0] + cellobiose 6-phoshate [cytosol_0] | several | - | Latilactobacillus_curvatus_ELA204096__testmultiplegenomes.RAST.CDS.457 or (Latilactobacillus_curvatus_ELA204096__testmultiplegenomes.RAST.CDS.343 or Latilactobacillus_curvatus_ELA204096__testmultiplegenomes.RAST.CDS.783 or Latilactobacillus_curvatus_ELA204096__testmultiplegenomes.RAST.CDS.1691 or Latilactobacillus_curvatus_ELA204096__testmultiplegenomes.RAST.CDS.1692 or Latilactobacillus_curvatus_ELA204096__testmultiplegenomes.RAST.CDS.344 or Latilactobacillus_curvatus_ELA204096__testmultiplegenomes.RAST.CDS.84 or Latilactobacillus_curvatus_ELA204096__testmultiplegenomes.RAST.CDS.83 or Latilactobacillus_curvatus_ELA204096__testmultiplegenomes.RAST.CDS.470 or Latilactobacillus_curvatus_ELA204096__testmultiplegenomes.RAST.CDS.82) or Latilactobacillus_curvatus_ELA204096__testmultiplegenomes.RAST.CDS.1240 | -
N-acetylmuramate transport via PEP:Pyr PTS (periplasm) | Phosphoenolpyruvate [cytosol_0] + N-Acetylmuramate [extracellular_0] ⇌ Pyruvate [cytosol_0] + MurNAc 6-phosphate [cytosol_0] | several | - | Latilactobacillus_curvatus_ELA204096__testmultiplegenomes.RAST.CDS.1159 or Latilactobacillus_curvatus_ELA204096__testmultiplegenomes.RAST.CDS.1159 | -
O2 transport via diffusion | O2 [extracellular_0] → O2 [cytosol_0] | several | - | unknown gene | -
CO2 transporter via diffusion | CO2 [extracellular_0] ⇌ CO2 [cytosol_0] | several | - | unknown gene | -
Methane Transport | Methane [extracellular_0] ⇌ Methane [cytosol_0] | several | - | unknown gene | -
Proton sodium antiport | 2 H+ [cytosol_0] + Na+ [extracellular_0] ⇌ 2 H+ [extracellular_0] + Na+ [cytosol_0] | several | - | (Latilactobacillus_curvatus_ELA204096__testmultiplegenomes.RAST.CDS.1631 or Latilactobacillus_curvatus_ELA204096__testmultiplegenomes.RAST.CDS.1298) or (Latilactobacillus_curvatus_ELA204096__testmultiplegenomes.RAST.CDS.1631 or Latilactobacillus_curvatus_ELA204096__testmultiplegenomes.RAST.CDS.1298) or Latilactobacillus_curvatus_ELA204096__testmultiplegenomes.RAST.CDS.179 or Latilactobacillus_curvatus_ELA204096__testmultiplegenomes.RAST.CDS.798 or Latilactobacillus_curvatus_ELA204096__testmultiplegenomes.RAST.CDS.960 or Latilactobacillus_curvatus_ELA204096__testmultiplegenomes.RAST.CDS.959 or Latilactobacillus_curvatus_ELA204096__testmultiplegenomes.RAST.CDS.961 or Latilactobacillus_curvatus_ELA204096__testmultiplegenomes.RAST.CDS.57 | -
hydrogen transport via diffusion (extracellular to periplasm) | H2 [cytosol_0] ⇌ H2 [extracellular_0] | several | - | unknown gene | -
H2Ot5 | H2O [extracellular_0] ⇌ H2O [cytosol_0] | several | - | unknown gene | -
acetate reversible transport via proton symport | Acetate [cytosol_0] + H+ [cytosol_0] → Acetate [extracellular_0] + H+ [extracellular_0] | several | 2.A.1.13.- | unknown gene | -
L-methionine R-oxide transport via ABC system | H2O [cytosol_0] + ATP [cytosol_0] + L-methionine R-oxide [extracellular_0] → ADP [cytosol_0] + Phosphate [cytosol_0] + H+ [cytosol_0] + L-methionine R-oxide [cytosol_0] | several | - | Latilactobacillus_curvatus_ELA204096__testmultiplegenomes.RAST.CDS.525 and Latilactobacillus_curvatus_ELA204096__testmultiplegenomes.RAST.CDS.524 | -
Lead (Pb+2) ABC transporter | H2O [cytosol_0] + ATP [cytosol_0] + Pb [cytosol_0] → ADP [cytosol_0] + Phosphate [cytosol_0] + H+ [cytosol_0] + Pb [extracellular_0] | several | - | Latilactobacillus_curvatus_ELA204096__testmultiplegenomes.RAST.CDS.79 or Latilactobacillus_curvatus_ELA204096__testmultiplegenomes.RAST.CDS.257 | -
Transport of putrescine extracellular | H+ [extracellular_0] + Putrescine [extracellular_0] → H+ [cytosol_0] + Putrescine [cytosol_0] | several | - | Latilactobacillus_curvatus_ELA204096__testmultiplegenomes.RAST.CDS.188 | -
putrescine/ornithine antiporter (periplasm) | Ornithine [cytosol_0] + Putrescine [extracellular_0] ⇌ Ornithine [extracellular_0] + Putrescine [cytosol_0] | several | - | Latilactobacillus_curvatus_ELA204096__testmultiplegenomes.RAST.CDS.188 | -
arginine/ornithine antiporter (periplasm) | L-Arginine [extracellular_0] + Ornithine [cytosol_0] ⇌ L-Arginine [cytosol_0] + Ornithine [extracellular_0] | several | - | Latilactobacillus_curvatus_ELA204096__testmultiplegenomes.RAST.CDS.1804 or Latilactobacillus_curvatus_ELA204096__testmultiplegenomes.RAST.CDS.1716 | -
ARGt2 | H+ [extracellular_0] + L-Arginine [extracellular_0] ⇌ L-Arginine [cytosol_0] + H+ [cytosol_0] | several | - | unknown gene | -
Cadmium translocating P type ATPase | H2O [cytosol_0] + ATP [cytosol_0] + Cd2+ [cytosol_0] → ADP [cytosol_0] + Phosphate [cytosol_0] + H+ [cytosol_0] + Cd2+ [extracellular_0] | several | 3.6.3.3, 3.6.3.46, 3.A.3.-.- | Latilactobacillus_curvatus_ELA204096__testmultiplegenomes.RAST.CDS.257 or Latilactobacillus_curvatus_ELA204096__testmultiplegenomes.RAST.CDS.79 | -
D gluconate transport via proton symport reversible | H+ [extracellular_0] + GLCN [extracellular_0] ⇌ H+ [cytosol_0] + GLCN [cytosol_0] | several | - | Latilactobacillus_curvatus_ELA204096__testmultiplegenomes.RAST.CDS.484 | -
potassium irreversible transport via proton symporter | H+ [extracellular_0] + K+ [extracellular_0] ⇌ H+ [cytosol_0] + K+ [cytosol_0] | several | 2.A.37.-.- | Latilactobacillus_curvatus_ELA204096__testmultiplegenomes.RAST.CDS.575 or Latilactobacillus_curvatus_ELA204096__testmultiplegenomes.RAST.CDS.1828 | -
nonpolar amino acid transporting ATPase | H2O [cytosol_0] + ATP [cytosol_0] + L-Methionine [extracellular_0] → ADP [cytosol_0] + Phosphate [cytosol_0] + L-Methionine [cytosol_0] + H+ [cytosol_0] | several | 3.6.3.22 | (Latilactobacillus_curvatus_ELA204096__testmultiplegenomes.RAST.CDS.525 and Latilactobacillus_curvatus_ELA204096__testmultiplegenomes.RAST.CDS.524) or Latilactobacillus_curvatus_ELA204096__testmultiplegenomes.RAST.CDS.526 | -
L-methionine reversible transport via proton symport | H+ [extracellular_0] + L-Methionine [extracellular_0] ⇌ H+ [cytosol_0] + L-Methionine [cytosol_0] | several | - | unknown gene | -
Choline ABC transport | H2O [cytosol_0] + ATP [cytosol_0] + Choline sulfate [extracellular_0] → ADP [cytosol_0] + Phosphate [cytosol_0] + H+ [cytosol_0] + Choline sulfate [cytosol_0] | several | - | Latilactobacillus_curvatus_ELA204096__testmultiplegenomes.RAST.CDS.958 | -
zinc transport via ABC system | H2O [cytosol_0] + ATP [cytosol_0] + Zn2+ [extracellular_0] → ADP [cytosol_0] + Phosphate [cytosol_0] + Zn2+ [cytosol_0] + H+ [cytosol_0] | several | 3.A.1.15.-, 7.2.2.s | Latilactobacillus_curvatus_ELA204096__testmultiplegenomes.RAST.CDS.1086 or Latilactobacillus_curvatus_ELA204096__testmultiplegenomes.RAST.CDS.1084 or Latilactobacillus_curvatus_ELA204096__testmultiplegenomes.RAST.CDS.1085 | -
choline transport via ABC system | H2O [cytosol_0] + ATP [cytosol_0] + Choline [extracellular_0] → ADP [cytosol_0] + Phosphate [cytosol_0] + H+ [cytosol_0] + Choline [cytosol_0] | several | - | Latilactobacillus_curvatus_ELA204096__testmultiplegenomes.RAST.CDS.960 or Latilactobacillus_curvatus_ELA204096__testmultiplegenomes.RAST.CDS.958 or Latilactobacillus_curvatus_ELA204096__testmultiplegenomes.RAST.CDS.959 or Latilactobacillus_curvatus_ELA204096__testmultiplegenomes.RAST.CDS.961 | -
choline transport via proton symport (periplasm) | H+ [extracellular_0] + Choline [extracellular_0] ⇌ H+ [cytosol_0] + Choline [cytosol_0] | several | - | Latilactobacillus_curvatus_ELA204096__testmultiplegenomes.RAST.CDS.1107 | -
L-carnitine outward transport (H+ antiport) | H+ [extracellular_0] + Carnitine [extracellular_0] ⇌ H+ [cytosol_0] + Carnitine [cytosol_0] | several | - | Latilactobacillus_curvatus_ELA204096__testmultiplegenomes.RAST.CDS.1107 | -
D methionine transport via ABC system | H2O [cytosol_0] + ATP [cytosol_0] + D-Methionine [extracellular_0] → ADP [cytosol_0] + Phosphate [cytosol_0] + H+ [cytosol_0] + D-Methionine [cytosol_0] | several | 7.4.2.j | Latilactobacillus_curvatus_ELA204096__testmultiplegenomes.RAST.CDS.525 and Latilactobacillus_curvatus_ELA204096__testmultiplegenomes.RAST.CDS.524 | -
Aspartate-H+ symport | L-Aspartate [extracellular_0] + H+ [extracellular_0] ⇌ L-Aspartate [cytosol_0] + H+ [cytosol_0] | several | - | Latilactobacillus_curvatus_ELA204096__testmultiplegenomes.RAST.CDS.1653 | -
Butyro-betaine ABC transport | H2O [cytosol_0] + ATP [cytosol_0] + Butyro-betaine [extracellular_0] → ADP [cytosol_0] + Phosphate [cytosol_0] + H+ [cytosol_0] + Butyro-betaine [cytosol_0] | several | - | (Latilactobacillus_curvatus_ELA204096__testmultiplegenomes.RAST.CDS.477 or Latilactobacillus_curvatus_ELA204096__testmultiplegenomes.RAST.CDS.1044) and (Latilactobacillus_curvatus_ELA204096__testmultiplegenomes.RAST.CDS.1045 or Latilactobacillus_curvatus_ELA204096__testmultiplegenomes.RAST.CDS.476) and (Latilactobacillus_curvatus_ELA204096__testmultiplegenomes.RAST.CDS.1045 or Latilactobacillus_curvatus_ELA204096__testmultiplegenomes.RAST.CDS.475) | -
Gly-Cys ABC transporters | H2O [cytosol_0] + ATP [cytosol_0] + Gly-Cys [extracellular_0] → ADP [cytosol_0] + Phosphate [cytosol_0] + H+ [cytosol_0] + Gly-Cys [cytosol_0] | several | 3.A.1.5.- | Latilactobacillus_curvatus_ELA204096__testmultiplegenomes.RAST.CDS.1677 or Latilactobacillus_curvatus_ELA204096__testmultiplegenomes.RAST.CDS.1676 | -
putrescine transport via ABC system | H2O [cytosol_0] + ATP [cytosol_0] + Putrescine [extracellular_0] → ADP [cytosol_0] + Phosphate [cytosol_0] + H+ [cytosol_0] + Putrescine [cytosol_0] | several | 3.6.3.31 | Latilactobacillus_curvatus_ELA204096__testmultiplegenomes.RAST.CDS.173 or Latilactobacillus_curvatus_ELA204096__testmultiplegenomes.RAST.CDS.174 or Latilactobacillus_curvatus_ELA204096__testmultiplegenomes.RAST.CDS.171 or Latilactobacillus_curvatus_ELA204096__testmultiplegenomes.RAST.CDS.172 | -
Xanthine ion-coupled transport | H+ [extracellular_0] + XAN [extracellular_0] ⇌ H+ [cytosol_0] + XAN [cytosol_0] | several | 2.A.40.-.- | Latilactobacillus_curvatus_ELA204096__testmultiplegenomes.RAST.CDS.981 or Latilactobacillus_curvatus_ELA204096__testmultiplegenomes.RAST.CDS.481 | -
allantoin transport in via proton symport | H+ [extracellular_0] + Allantoin [extracellular_0] ⇌ H+ [cytosol_0] + Allantoin [cytosol_0] | several | - | Latilactobacillus_curvatus_ELA204096__testmultiplegenomes.RAST.CDS.1351 | -
riboflavin transport in via proton symport | H+ [extracellular_0] + Riboflavin [extracellular_0] ⇌ H+ [cytosol_0] + Riboflavin [cytosol_0] | several | - | Latilactobacillus_curvatus_ELA204096__testmultiplegenomes.RAST.CDS.207 | -
L arabinose transport via ABC system | H2O [cytosol_0] + ATP [cytosol_0] + L-Arabinose [extracellular_0] → ADP [cytosol_0] + Phosphate [cytosol_0] + H+ [cytosol_0] + L-Arabinose [cytosol_0] | several | - | Latilactobacillus_curvatus_ELA204096__testmultiplegenomes.RAST.CDS.1617 | -
cytosine transport in via proton symport | H+ [extracellular_0] + Cytosine [extracellular_0] ⇌ H+ [cytosol_0] + Cytosine [cytosol_0] | several | - | Latilactobacillus_curvatus_ELA204096__testmultiplegenomes.RAST.CDS.1351 | -
K plus importing ATPase | H2O [cytosol_0] + ATP [cytosol_0] + K+ [extracellular_0] → ADP [cytosol_0] + Phosphate [cytosol_0] + H+ [cytosol_0] + K+ [cytosol_0] | several | 3.6.3.10, 3.6.3.12, 7.2.2.d | Latilactobacillus_curvatus_ELA204096__testmultiplegenomes.RAST.CDS.1824 or Latilactobacillus_curvatus_ELA204096__testmultiplegenomes.RAST.CDS.1825 or Latilactobacillus_curvatus_ELA204096__testmultiplegenomes.RAST.CDS.1823 | -
Thiamine transporter | H+ [extracellular_0] + Thiamin [extracellular_0] ⇌ H+ [cytosol_0] + Thiamin [cytosol_0] | several | - | Latilactobacillus_curvatus_ELA204096__testmultiplegenomes.RAST.CDS.1351 | -
Maltose-ABC transport | H2O [cytosol_0] + ATP [cytosol_0] + Maltose [extracellular_0] → ADP [cytosol_0] + Phosphate [cytosol_0] + H+ [cytosol_0] + Maltose [cytosol_0] | several | 3.6.3.18, 3.6.3.19, 3.A.1.1.- | Latilactobacillus_curvatus_ELA204096__testmultiplegenomes.RAST.CDS.1617 | -
Glycine betaine transport via ABC system | H2O [cytosol_0] + ATP [cytosol_0] + BET [extracellular_0] → ADP [cytosol_0] + Phosphate [cytosol_0] + H+ [cytosol_0] + BET [cytosol_0] | several | 3.A.1.12.- | (Latilactobacillus_curvatus_ELA204096__testmultiplegenomes.RAST.CDS.477 or Latilactobacillus_curvatus_ELA204096__testmultiplegenomes.RAST.CDS.1044) or ((Latilactobacillus_curvatus_ELA204096__testmultiplegenomes.RAST.CDS.1045 or Latilactobacillus_curvatus_ELA204096__testmultiplegenomes.RAST.CDS.475) and (Latilactobacillus_curvatus_ELA204096__testmultiplegenomes.RAST.CDS.1045 or Latilactobacillus_curvatus_ELA204096__testmultiplegenomes.RAST.CDS.476) and (Latilactobacillus_curvatus_ELA204096__testmultiplegenomes.RAST.CDS.477 or Latilactobacillus_curvatus_ELA204096__testmultiplegenomes.RAST.CDS.1044)) | -
Glycine betaine transport via proton symport reversible | H+ [extracellular_0] + BET [extracellular_0] ⇌ H+ [cytosol_0] + BET [cytosol_0] | several | 2.A.1.6.- | Latilactobacillus_curvatus_ELA204096__testmultiplegenomes.RAST.CDS.1107 | -
ATP phosphohydrolase ferric ion transporting | H2O [cytosol_0] + ATP [cytosol_0] + fe3 [extracellular_0] → ADP [cytosol_0] + Phosphate [cytosol_0] + H+ [cytosol_0] + fe3 [cytosol_0] | several | 3.6.3.30, 7.2.2.e | unknown gene | -
manganese transport in via proton symport | Mn2+ [extracellular_0] + H+ [extracellular_0] → Mn2+ [cytosol_0] + H+ [cytosol_0] | several | 2.A.55.-.- | Latilactobacillus_curvatus_ELA204096__testmultiplegenomes.RAST.CDS.483 or Latilactobacillus_curvatus_ELA204096__testmultiplegenomes.RAST.CDS.1118 | -
cobalt (Co+2) transport via diffusion (extracellular to periplasm) | Co2+ [cytosol_0] ⇌ Co2+ [extracellular_0] | several | - | Latilactobacillus_curvatus_ELA204096__testmultiplegenomes.RAST.CDS.399 or Latilactobacillus_curvatus_ELA204096__testmultiplegenomes.RAST.CDS.1894 or Latilactobacillus_curvatus_ELA204096__testmultiplegenomes.RAST.CDS.954 | -
arsenobetaine transport in via ABC system | H2O [cytosol_0] + ATP [cytosol_0] + ARSENOBETAINE [extracellular_0] → ADP [cytosol_0] + Phosphate [cytosol_0] + H+ [cytosol_0] + ARSENOBETAINE [cytosol_0] | several | - | (Latilactobacillus_curvatus_ELA204096__testmultiplegenomes.RAST.CDS.475 or Latilactobacillus_curvatus_ELA204096__testmultiplegenomes.RAST.CDS.1045) and (Latilactobacillus_curvatus_ELA204096__testmultiplegenomes.RAST.CDS.476 or Latilactobacillus_curvatus_ELA204096__testmultiplegenomes.RAST.CDS.1045) and (Latilactobacillus_curvatus_ELA204096__testmultiplegenomes.RAST.CDS.1044 or Latilactobacillus_curvatus_ELA204096__testmultiplegenomes.RAST.CDS.477) | -
L-methionine S-oxide transport via ABC system | H2O [cytosol_0] + ATP [cytosol_0] + L-Methionine S-oxide [extracellular_0] → ADP [cytosol_0] + Phosphate [cytosol_0] + H+ [cytosol_0] + L-Methionine S-oxide [cytosol_0] | several | - | Latilactobacillus_curvatus_ELA204096__testmultiplegenomes.RAST.CDS.525 and Latilactobacillus_curvatus_ELA204096__testmultiplegenomes.RAST.CDS.524 | -
Mercury (Hg+2) ABC transporter (periplasm) | H2O [cytosol_0] + ATP [cytosol_0] + Hg2+ [cytosol_0] → ADP [cytosol_0] + Phosphate [cytosol_0] + H+ [cytosol_0] + Hg2+ [extracellular_0] | several | - | Latilactobacillus_curvatus_ELA204096__testmultiplegenomes.RAST.CDS.257 or Latilactobacillus_curvatus_ELA204096__testmultiplegenomes.RAST.CDS.79 | -
GLUt2 | L-Glutamate [extracellular_0] + H+ [extracellular_0] ⇌ L-Glutamate [cytosol_0] + H+ [cytosol_0] | several | - | Latilactobacillus_curvatus_ELA204096__testmultiplegenomes.RAST.CDS.1653 | -
monosaccharide transporting ATPase | H2O [cytosol_0] + ATP [cytosol_0] + D-Ribose [extracellular_0] → ADP [cytosol_0] + Phosphate [cytosol_0] + H+ [cytosol_0] + D-Ribose [cytosol_0] | several | 3.6.3.17 | Latilactobacillus_curvatus_ELA204096__testmultiplegenomes.RAST.CDS.1180 or Latilactobacillus_curvatus_ELA204096__testmultiplegenomes.RAST.CDS.1181 | -
Crotono-betaine ABC transport | H2O [cytosol_0] + ATP [cytosol_0] + crotonobetaine [extracellular_0] → ADP [cytosol_0] + Phosphate [cytosol_0] + H+ [cytosol_0] + crotonobetaine [cytosol_0] | several | - | (Latilactobacillus_curvatus_ELA204096__testmultiplegenomes.RAST.CDS.1044 or Latilactobacillus_curvatus_ELA204096__testmultiplegenomes.RAST.CDS.477) and (Latilactobacillus_curvatus_ELA204096__testmultiplegenomes.RAST.CDS.475 or Latilactobacillus_curvatus_ELA204096__testmultiplegenomes.RAST.CDS.1045) and (Latilactobacillus_curvatus_ELA204096__testmultiplegenomes.RAST.CDS.1045 or Latilactobacillus_curvatus_ELA204096__testmultiplegenomes.RAST.CDS.476) | -
Biotin ABC transporter | H2O [cytosol_0] + ATP [cytosol_0] + BIOT [extracellular_0] → ADP [cytosol_0] + Phosphate [cytosol_0] + H+ [cytosol_0] + BIOT [cytosol_0] | several | - | Latilactobacillus_curvatus_ELA204096__testmultiplegenomes.RAST.CDS.511 | -
Biotin uptake | BIOT [extracellular_0] + H+ [extracellular_0] ⇌ H+ [cytosol_0] + BIOT [cytosol_0] | several | - | unknown gene | -
ABC type manganese permease complex | H2O [cytosol_0] + ATP [cytosol_0] + Mn2+ [extracellular_0] → ADP [cytosol_0] + Phosphate [cytosol_0] + Mn2+ [cytosol_0] + H+ [cytosol_0] | several | 3.6.3.35, 3.A.1.15.-, 7.2.2.c | Latilactobacillus_curvatus_ELA204096__testmultiplegenomes.RAST.CDS.1138 and Latilactobacillus_curvatus_ELA204096__testmultiplegenomes.RAST.CDS.1137 and Latilactobacillus_curvatus_ELA204096__testmultiplegenomes.RAST.CDS.1139 | -
Uracil permease | H+ [extracellular_0] + Uracil [extracellular_0] ⇌ H+ [cytosol_0] + Uracil [cytosol_0] | several | 2.A.40.-.- | Latilactobacillus_curvatus_ELA204096__testmultiplegenomes.RAST.CDS.1351 or Latilactobacillus_curvatus_ELA204096__testmultiplegenomes.RAST.CDS.277 or Latilactobacillus_curvatus_ELA204096__testmultiplegenomes.RAST.CDS.277 | -
ATP phosphohydrolase polar amino acid importing | H2O [cytosol_0] + ATP [cytosol_0] + L-Glutamine [extracellular_0] → ADP [cytosol_0] + Phosphate [cytosol_0] + L-Glutamine [cytosol_0] + H+ [cytosol_0] | several | 3.6.3.21, 7.4.2.1 | Latilactobacillus_curvatus_ELA204096__testmultiplegenomes.RAST.CDS.49 or Latilactobacillus_curvatus_ELA204096__testmultiplegenomes.RAST.CDS.49 | -
L-glutamine reversible transport via proton symport | L-Glutamine [extracellular_0] + H+ [extracellular_0] ⇌ L-Glutamine [cytosol_0] + H+ [cytosol_0] | several | - | unknown gene | -
Methanol diffusion | Methanol [extracellular_0] ⇌ Methanol [cytosol_0] | several | - | unknown gene | -
Potassium uptake | K+ [cytosol_0] → K+ [extracellular_0] | several | 1.A.1.-.- | Latilactobacillus_curvatus_ELA204096__testmultiplegenomes.RAST.CDS.1914 | -
D-Glucose-ABC transport | H2O [cytosol_0] + ATP [cytosol_0] + D-Glucose [extracellular_0] → ADP [cytosol_0] + Phosphate [cytosol_0] + D-Glucose [cytosol_0] + H+ [cytosol_0] | several | 7.5.2.- | Latilactobacillus_curvatus_ELA204096__testmultiplegenomes.RAST.CDS.1617 | -
Chlorideproton antiport | H+ [cytosol_0] + 2 Cl- [extracellular_0] ⇌ H+ [extracellular_0] + 2 Cl- [cytosol_0] | several | - | Latilactobacillus_curvatus_ELA204096__testmultiplegenomes.RAST.CDS.123 or Latilactobacillus_curvatus_ELA204096__testmultiplegenomes.RAST.CDS.124 | -
TYRt6 | L-Tyrosine [extracellular_0] + H+ [extracellular_0] ⇌ H+ [cytosol_0] + L-Tyrosine [cytosol_0] | several | 2.A.3.1.- | unknown gene | -
glycine transport in/out via proton symport | H+ [extracellular_0] + Glycine [extracellular_0] ⇌ Glycine [cytosol_0] + H+ [cytosol_0] | several | 2.A.3.1.- | unknown gene | -
L-tryptophan transport in via proton symport | H+ [extracellular_0] + L-Tryptophan [extracellular_0] ⇌ L-Tryptophan [cytosol_0] + H+ [cytosol_0] | several | 2.A.3.1.- | unknown gene | -
Nicotinate transport Plasma membrane | Niacin [extracellular_0] ⇌ Niacin [cytosol_0] | several | - | unknown gene | -
HISt2 | L-Histidine [extracellular_0] + H+ [extracellular_0] ⇌ H+ [cytosol_0] + L-Histidine [cytosol_0] | several | - | unknown gene | -
Branched chain amino acid:H+ symporter (Isoleucine) | L-Isoleucine [extracellular_0] + H+ [extracellular_0] ⇌ L-Isoleucine [cytosol_0] + H+ [cytosol_0] | several | - | unknown gene | -
Heme transport via ABC system | ATP [cytosol_0] + H2O [cytosol_0] + Heme [extracellular_0] ⇌ Heme [cytosol_0] + Phosphate [cytosol_0] + ADP [cytosol_0] + H+ [cytosol_0] | several | - | unknown gene | -
Pantothenate reversible transport via proton symport | H+ [extracellular_0] + PAN [extracellular_0] ⇌ PAN [cytosol_0] + H+ [cytosol_0] | several | - | unknown gene | -
SERt2 | H+ [extracellular_0] + L-Serine [extracellular_0] ⇌ H+ [cytosol_0] + L-Serine [cytosol_0] | several | 2.A.42.-.- | unknown gene | -
THRt2 | L-Threonine [extracellular_0] + H+ [extracellular_0] ⇌ H+ [cytosol_0] + L-Threonine [cytosol_0] | several | - | unknown gene | -
L-alanine transport in via proton symport | H+ [extracellular_0] + L-Alanine [extracellular_0] ⇌ L-Alanine [cytosol_0] + H+ [cytosol_0] | several | - | unknown gene | -
L-proline transport in via proton symport | L-Proline [extracellular_0] + H+ [extracellular_0] ⇌ L-Proline [cytosol_0] + H+ [cytosol_0] | several | - | unknown gene | -
PHEt6 | L-Phenylalanine [extracellular_0] + H+ [extracellular_0] ⇌ H+ [cytosol_0] + L-Phenylalanine [cytosol_0] | several | 2.A.3.1.- | unknown gene | -
Cob(1)alamin transport via ABC system (periplasm) | Cbl [extracellular_0] + ATP [cytosol_0] + H2O [cytosol_0] ⇌ ADP [cytosol_0] + H+ [cytosol_0] + Phosphate [cytosol_0] + Cbl [cytosol_0] | several | 3.6.3.33 | unknown gene | -
Branched chain amino acid:H+ symporter (Leucine) | H+ [extracellular_0] + L-Leucine [extracellular_0] ⇌ L-Leucine [cytosol_0] + H+ [cytosol_0] | several | - | unknown gene | -
L-asparagine transport in via proton symport | L-Asparagine [extracellular_0] + H+ [extracellular_0] ⇌ H+ [cytosol_0] + L-Asparagine [cytosol_0] | several | - | unknown gene | -
Pyridoxal transport | Pyridoxal [extracellular_0] ⇌ Pyridoxal [cytosol_0] | several | - | unknown gene | -
folate transport via proton simport | H+ [extracellular_0] + Folate [extracellular_0] ⇌ Folate [cytosol_0] + H+ [cytosol_0] | several | - | unknown gene | -
L-cysteine reversible transport via proton symport | L-Cysteine [extracellular_0] + H+ [extracellular_0] ⇌ L-Cysteine [cytosol_0] + H+ [cytosol_0] | several | - | unknown gene | -
S adenosylmethionine permease SAM3 | H+ [extracellular_0] + S-Adenosyl-L-methionine [extracellular_0] ⇌ S-Adenosyl-L-methionine [cytosol_0] + H+ [cytosol_0] | several | - | unknown gene | -
L-valine transport in via proton symport | H+ [extracellular_0] + L-Valine [extracellular_0] ⇌ L-Valine [cytosol_0] + H+ [cytosol_0] | several | - | unknown gene | -
Transport of arabinose low affinity extracellular | D-Arabinose [extracellular_0] → D-Arabinose [cytosol_0] | several | - | unknown gene | -
M-diaminopimelic acid ABC transport (periplasm) | H2O [cytosol_0] + meso-2,6-Diaminopimelate [extracellular_0] + ATP [cytosol_0] → meso-2,6-Diaminopimelate [cytosol_0] + Phosphate [cytosol_0] + ADP [cytosol_0] + H+ [cytosol_0] | several | 7.4.2.- | unknown gene | -
ADNt2r | H+ [extracellular_0] + Adenosine [extracellular_0] → Adenosine [cytosol_0] + H+ [cytosol_0] | several | - | unknown gene | -
sulfate transport in via proton symport | H+ [extracellular_0] + Sulfate [extracellular_0] → H+ [cytosol_0] + Sulfate [cytosol_0] | several | 2.A.53.-.- | unknown gene | -
calcium transport in/out via proton antiporter | H+ [cytosol_0] + Ca2+ [extracellular_0] → Ca2+ [cytosol_0] + H+ [extracellular_0] | several | 2.A.19.-.- | unknown gene | -
NADH dehydrogenase (demethylmenaquinone-8 & 2.8 protons) | 2.8 H+ [extracellular_0] + NAD [cytosol_0] + 2-Demethylmenaquinol 8 [cytosol_0] → NADH [cytosol_0] + 3.8 H+ [cytosol_0] + 2-Demethylmenaquinone 8 [cytosol_0] | several | 1.6.5.3 | unknown gene | -
chorismate transport in/out via proton symport | Chorismate [extracellular_0] + H+ [extracellular_0] → Chorismate [cytosol_0] + H+ [cytosol_0] | several | - | unknown gene | -
GABA specific permease | H+ [extracellular_0] + 5-Aminolevulinate [extracellular_0] → 5-Aminolevulinate [cytosol_0] + H+ [cytosol_0] | several | - | unknown gene | -
S-Adenosyl-L-homocysteine transporter | S-Ribosylhomocysteine [cytosol_0] → S-Ribosylhomocysteine [extracellular_0] | several | - | unknown gene | -
Fatty acid (dodecanoate) transport via facilitated irreversible diffusion (extracellular to periplasm) | ddca [extracellular_0] → ddca [cytosol_0] | several | - | unknown gene | -
1,2 diacylglycerol transport via flipping (periplasm to cytoplasm, n-C18:0) | 1,2-Diacyl-sn-glycerol dioctadecanoyl [extracellular_0] → 1,2-Diacyl-sn-glycerol dioctadecanoyl [cytosol_0] | several | - | unknown gene | -
Transport of pimelic acid extracellular | Pimelate [extracellular_0] → Pimelate [cytosol_0] | several | - | unknown gene | -
Tetradecanoate transport via proton symport | H+ [extracellular_0] + Myristic acid [extracellular_0] → H+ [cytosol_0] + Myristic acid [cytosol_0] | several | - | unknown gene | -
4-Hydroxybenzoate transport via proton symport | H+ [extracellular_0] + 4-Hydroxybenzoate [extracellular_0] → H+ [cytosol_0] + 4-Hydroxybenzoate [cytosol_0] | several | - | unknown gene | -
Copper transporting ATPase | H2O [cytosol_0] + ATP [cytosol_0] + Cu2+ [cytosol_0] → ADP [cytosol_0] + Phosphate [cytosol_0] + Cu2+ [extracellular_0] + H+ [cytosol_0] | several | 3.6.3.-, 3.6.3.4, 3.A.3.-.- | Latilactobacillus_curvatus_ELA204096__testmultiplegenomes.RAST.CDS.79 or Latilactobacillus_curvatus_ELA204096__testmultiplegenomes.RAST.CDS.257 | -
Copper transport via ABC system | H2O [cytosol_0] + ATP [cytosol_0] + Cu2+ [extracellular_0] → ADP [cytosol_0] + Phosphate [cytosol_0] + Cu2+ [cytosol_0] + H+ [cytosol_0] | several | - | Latilactobacillus_curvatus_ELA204096__testmultiplegenomes.RAST.CDS.79 or Latilactobacillus_curvatus_ELA204096__testmultiplegenomes.RAST.CDS.257 | -
cytochrome-c oxidase (2 protons translocated) | 6 H+ [cytosol_0] + Cytochrome-C-red [cytosol_0] + 0.5 O2 [cytosol_0] → Cytochrome-C-ox [cytosol_0] + 4 H+ [extracellular_0] + H2O [cytosol_0] | several | - | unknown gene | -
cytochrome-c reductase (menaquinol: 2 protons) | 2 Cytochrome-C-ox [cytosol_0] + Menaquinol 8 [cytosol_0] → Menaquinone 8 [cytosol_0] + 2 H+ [extracellular_0] + 2 Cytochrome-C-red [cytosol_0] | several | - | unknown gene | -
spermidine transport via ABC system | H2O [cytosol_0] + ATP [cytosol_0] + Spermidine [extracellular_0] → ADP [cytosol_0] + Phosphate [cytosol_0] + H+ [cytosol_0] + Spermidine [cytosol_0] | several | 3.6.3.31 | Latilactobacillus_curvatus_ELA204096__testmultiplegenomes.RAST.CDS.173 or Latilactobacillus_curvatus_ELA204096__testmultiplegenomes.RAST.CDS.174 or Latilactobacillus_curvatus_ELA204096__testmultiplegenomes.RAST.CDS.171 or Latilactobacillus_curvatus_ELA204096__testmultiplegenomes.RAST.CDS.172 | -
spermidine transport in via proton antiport | Spermidine [cytosol_0] + H+ [extracellular_0] ⇌ Spermidine [extracellular_0] + H+ [cytosol_0] | several | - | unknown gene | -
Mg2 plus importing ATPase | H2O [cytosol_0] + ATP [cytosol_0] + Mg [extracellular_0] → ADP [cytosol_0] + Phosphate [cytosol_0] + H+ [cytosol_0] + Mg [cytosol_0] | several | 3.6.3.2, 7.2.2.m | unknown gene | -
magnesium transport in/out via permease (no H+) | Mg [cytosol_0] ⇌ Mg [extracellular_0] | several | 1.A.35.-.- | Latilactobacillus_curvatus_ELA204096__testmultiplegenomes.RAST.CDS.1894 or Latilactobacillus_curvatus_ELA204096__testmultiplegenomes.RAST.CDS.399 or Latilactobacillus_curvatus_ELA204096__testmultiplegenomes.RAST.CDS.954 | -
L-lysine transport in via proton symport (periplasm) | L-Lysine [extracellular_0] + H+ [extracellular_0] ⇌ L-Lysine [cytosol_0] + H+ [cytosol_0] | several | - | Latilactobacillus_curvatus_ELA204096__testmultiplegenomes.RAST.CDS.877 | -
L lysine transport out via proton antiport reversible | L-Lysine [cytosol_0] + H+ [extracellular_0] → H+ [cytosol_0] + L-Lysine [extracellular_0] | several | - | unknown gene | -

Genes: Latilactobacillus_curvatus_ELA204096__testmultiplegenomes.RAST.CDS.738, Latilactobacillus_curvatus_ELA204096__testmultiplegenomes.RAST.CDS.372, Latilactobacillus_curvatus_ELA204096__testmultiplegenomes.RAST.CDS.371, Latilactobacillus_curvatus_ELA204096__testmultiplegenomes.RAST.CDS.368, Latilactobacillus_curvatus_ELA204096__testmultiplegenomes.RAST.CDS.369, Latilactobacillus_curvatus_ELA204096__testmultiplegenomes.RAST.CDS.792, Latilactobacillus_curvatus_ELA204096__testmultiplegenomes.RAST.CDS.560, Latilactobacillus_curvatus_ELA204096__testmultiplegenomes.RAST.CDS.299, Latilactobacillus_curvatus_ELA204096__testmultiplegenomes.RAST.CDS.370, Latilactobacillus_curvatus_ELA204096__testmultiplegenomes.RAST.CDS.79, Latilactobacillus_curvatus_ELA204096__testmultiplegenomes.RAST.CDS.257, Latilactobacillus_curvatus_ELA204096__testmultiplegenomes.RAST.CDS.77, Latilactobacillus_curvatus_ELA204096__testmultiplegenomes.RAST.CDS.76, Latilactobacillus_curvatus_ELA204096__testmultiplegenomes.RAST.CDS.1631, Latilactobacillus_curvatus_ELA204096__testmultiplegenomes.RAST.CDS.1298, Latilactobacillus_curvatus_ELA204096__testmultiplegenomes.RAST.CDS.179, Latilactobacillus_curvatus_ELA204096__testmultiplegenomes.RAST.CDS.798, Latilactobacillus_curvatus_ELA204096__testmultiplegenomes.RAST.CDS.960, Latilactobacillus_curvatus_ELA204096__testmultiplegenomes.RAST.CDS.959, Latilactobacillus_curvatus_ELA204096__testmultiplegenomes.RAST.CDS.961, Latilactobacillus_curvatus_ELA204096__testmultiplegenomes.RAST.CDS.57, Latilactobacillus_curvatus_ELA204096__testmultiplegenomes.RAST.CDS.525, Latilactobacillus_curvatus_ELA204096__testmultiplegenomes.RAST.CDS.524, Latilactobacillus_curvatus_ELA204096__testmultiplegenomes.RAST.CDS.188, Latilactobacillus_curvatus_ELA204096__testmultiplegenomes.RAST.CDS.1712, Latilactobacillus_curvatus_ELA204096__testmultiplegenomes.RAST.CDS.484, Latilactobacillus_curvatus_ELA204096__testmultiplegenomes.RAST.CDS.1804, Latilactobacillus_curvatus_ELA204096__testmultiplegenomes.RAST.CDS.1716, Latilactobacillus_curvatus_ELA204096__testmultiplegenomes.RAST.CDS.575, Latilactobacillus_curvatus_ELA204096__testmultiplegenomes.RAST.CDS.1828, Latilactobacillus_curvatus_ELA204096__testmultiplegenomes.RAST.CDS.526, Latilactobacillus_curvatus_ELA204096__testmultiplegenomes.RAST.CDS.958, Latilactobacillus_curvatus_ELA204096__testmultiplegenomes.RAST.CDS.1086, Latilactobacillus_curvatus_ELA204096__testmultiplegenomes.RAST.CDS.1084, Latilactobacillus_curvatus_ELA204096__testmultiplegenomes.RAST.CDS.1085, Latilactobacillus_curvatus_ELA204096__testmultiplegenomes.RAST.CDS.32, Latilactobacillus_curvatus_ELA204096__testmultiplegenomes.RAST.CDS.173, Latilactobacillus_curvatus_ELA204096__testmultiplegenomes.RAST.CDS.174, Latilactobacillus_curvatus_ELA204096__testmultiplegenomes.RAST.CDS.171, Latilactobacillus_curvatus_ELA204096__testmultiplegenomes.RAST.CDS.172, Latilactobacillus_curvatus_ELA204096__testmultiplegenomes.RAST.CDS.1107, Latilactobacillus_curvatus_ELA204096__testmultiplegenomes.RAST.CDS.1653, Latilactobacillus_curvatus_ELA204096__testmultiplegenomes.RAST.CDS.1366, Latilactobacillus_curvatus_ELA204096__testmultiplegenomes.RAST.CDS.477, Latilactobacillus_curvatus_ELA204096__testmultiplegenomes.RAST.CDS.1044, Latilactobacillus_curvatus_ELA204096__testmultiplegenomes.RAST.CDS.1045, Latilactobacillus_curvatus_ELA204096__testmultiplegenomes.RAST.CDS.476, Latilactobacillus_curvatus_ELA204096__testmultiplegenomes.RAST.CDS.475, Latilactobacillus_curvatus_ELA204096__testmultiplegenomes.RAST.CDS.1677, Latilactobacillus_curvatus_ELA204096__testmultiplegenomes.RAST.CDS.1676, Latilactobacillus_curvatus_ELA204096__testmultiplegenomes.RAST.CDS.981, Latilactobacillus_curvatus_ELA204096__testmultiplegenomes.RAST.CDS.481, Latilactobacillus_curvatus_ELA204096__testmultiplegenomes.RAST.CDS.1351, Latilactobacillus_curvatus_ELA204096__testmultiplegenomes.RAST.CDS.207, Latilactobacillus_curvatus_ELA204096__testmultiplegenomes.RAST.CDS.1617, Latilactobacillus_curvatus_ELA204096__testmultiplegenomes.RAST.CDS.1824, Latilactobacillus_curvatus_ELA204096__testmultiplegenomes.RAST.CDS.1825, Latilactobacillus_curvatus_ELA204096__testmultiplegenomes.RAST.CDS.1823, Latilactobacillus_curvatus_ELA204096__testmultiplegenomes.RAST.CDS.1650, Latilactobacillus_curvatus_ELA204096__testmultiplegenomes.RAST.CDS.1133, Latilactobacillus_curvatus_ELA204096__testmultiplegenomes.RAST.CDS.710, Latilactobacillus_curvatus_ELA204096__testmultiplegenomes.RAST.CDS.1136, Latilactobacillus_curvatus_ELA204096__testmultiplegenomes.RAST.CDS.1652, Latilactobacillus_curvatus_ELA204096__testmultiplegenomes.RAST.CDS.1131, Latilactobacillus_curvatus_ELA204096__testmultiplegenomes.RAST.CDS.1132, Latilactobacillus_curvatus_ELA204096__testmultiplegenomes.RAST.CDS.1651, Latilactobacillus_curvatus_ELA204096__testmultiplegenomes.RAST.CDS.877, Latilactobacillus_curvatus_ELA204096__testmultiplegenomes.RAST.CDS.483, Latilactobacillus_curvatus_ELA204096__testmultiplegenomes.RAST.CDS.1118, Latilactobacillus_curvatus_ELA204096__testmultiplegenomes.RAST.CDS.399, Latilactobacillus_curvatus_ELA204096__testmultiplegenomes.RAST.CDS.1894, Latilactobacillus_curvatus_ELA204096__testmultiplegenomes.RAST.CDS.954, Latilactobacillus_curvatus_ELA204096__testmultiplegenomes.RAST.CDS.1363, Latilactobacillus_curvatus_ELA204096__testmultiplegenomes.RAST.CDS.1180, Latilactobacillus_curvatus_ELA204096__testmultiplegenomes.RAST.CDS.1181, Latilactobacillus_curvatus_ELA204096__testmultiplegenomes.RAST.CDS.511, Latilactobacillus_curvatus_ELA204096__testmultiplegenomes.RAST.CDS.1138, Latilactobacillus_curvatus_ELA204096__testmultiplegenomes.RAST.CDS.1137, Latilactobacillus_curvatus_ELA204096__testmultiplegenomes.RAST.CDS.1139, Latilactobacillus_curvatus_ELA204096__testmultiplegenomes.RAST.CDS.277, Latilactobacillus_curvatus_ELA204096__testmultiplegenomes.RAST.CDS.49, Latilactobacillus_curvatus_ELA204096__testmultiplegenomes.RAST.CDS.1914, Latilactobacillus_curvatus_ELA204096__testmultiplegenomes.RAST.CDS.457, Latilactobacillus_curvatus_ELA204096__testmultiplegenomes.RAST.CDS.343, Latilactobacillus_curvatus_ELA204096__testmultiplegenomes.RAST.CDS.783, Latilactobacillus_curvatus_ELA204096__testmultiplegenomes.RAST.CDS.1691, Latilactobacillus_curvatus_ELA204096__testmultiplegenomes.RAST.CDS.1692, Latilactobacillus_curvatus_ELA204096__testmultiplegenomes.RAST.CDS.344, Latilactobacillus_curvatus_ELA204096__testmultiplegenomes.RAST.CDS.84, Latilactobacillus_curvatus_ELA204096__testmultiplegenomes.RAST.CDS.83, Latilactobacillus_curvatus_ELA204096__testmultiplegenomes.RAST.CDS.470, Latilactobacillus_curvatus_ELA204096__testmultiplegenomes.RAST.CDS.82, Latilactobacillus_curvatus_ELA204096__testmultiplegenomes.RAST.CDS.1240, Latilactobacillus_curvatus_ELA204096__testmultiplegenomes.RAST.CDS.1159, Latilactobacillus_curvatus_ELA204096__testmultiplegenomes.RAST.CDS.123, Latilactobacillus_curvatus_ELA204096__testmultiplegenomes.RAST.CDS.124

Subsystem: Transport